# Degradation of aromatic compounds - Proteiniborus sp. MB09-C3
KEGG pathway prom01220
Organism: Proteiniborus sp. MB09-C3 (Prokaryotes > Bacteria > Clostridia > Proteiniborus)
The steps and any description are KEGG's general ones. This genome's genes are matched to them by orthology.
Only part of this genome's gene assignments is listed here.
Class: Pathway map

Reactions
* cis,cis-Muconate <=> (S)-5-Oxo-2,5-dihydrofuran-2-acetate (R06989, EC 5.5.1.1). Catalysed by muconate cycloisomerase: QO263_00760.
* 3-Methyl-cis,cis-hexadienedioate <=> 3-Methylmuconolactone (R09229, EC 5.5.1.1). Catalysed by muconate cycloisomerase: QO263_00760.
* 2-Carboxy-2,5-dihydro-5-oxofuran-2-acetate => 2-Oxo-2,3-dihydrofuran-5-acetate. 2-Carboxy-2,5-dihydro-5-oxofuran-2-acetate <=> 2-Oxo-2,3-dihydrofuran-5-acetate + CO2 (R03470, EC 4.1.1.44). Catalysed by 4-carboxymuconolactone decarboxylase: QO263_09700.
